Microbial metabolism in diverse environments - Ancylobacter sp. TS-1 (part 1 of 2)
KEGG pathway anc01120
Organism: Ancylobacter sp. TS-1 (Prokaryotes > Bacteria > Alphaproteobacteria > Ancylobacter)
Genes are placed on KEGG's reference pathway by orthology. The organism may not use every step.
Class: Pathway map

Reductive pentose phosphate cycle (Calvin cycle) (module M00165, complete in this genome)
1. CO2 + D-Ribulose 1,5-bisphosphate <=> 3-Phospho-D-glycerate. D-Ribulose 1,5-bisphosphate + CO2 + H2O <=> 2 3-Phospho-D-glycerate (R00024, EC 4.1.1.39). Catalysed by ribulose-bisphosphate carboxylase large chain: GBB76_17555; ribulose-bisphosphate carboxylase small chain: GBB76_17560.
2. 3-Phospho-D-glycerate <=> 3-Phospho-D-glyceroyl phosphate. ATP + 3-Phospho-D-glycerate <=> ADP + 3-Phospho-D-glyceroyl phosphate (R01512, EC 2.7.2.3). Catalysed by phosphoglycerate kinase: pgk (GBB76_09270).
3. 3-Phospho-D-glyceroyl phosphate <=> D-Glyceraldehyde 3-phosphate. D-Glyceraldehyde 3-phosphate + Orthophosphate + NAD+ <=> 3-Phospho-D-glyceroyl phosphate + NADH + H+ (R01061, EC 1.2.1.12). Catalysed by glyceraldehyde 3-phosphate dehydrogenase (phosphorylating): gap (GBB76_09265).
4. D-Glyceraldehyde 3-phosphate <=> Glycerone phosphate (R01015, EC 5.3.1.1). Catalysed by triosephosphate isomerase (TIM): GBB76_04665.
5. D-Glyceraldehyde 3-phosphate + Glycerone phosphate <=> D-Fructose 1,6-bisphosphate. D-Fructose 1,6-bisphosphate <=> Glycerone phosphate + D-Glyceraldehyde 3-phosphate (R01068, EC 4.1.2.13). Catalysed by fructose-bisphosphate aldolase, class I: GBB76_09275; fructose-bisphosphate aldolase, class II: GBB76_17550.
6. D-Fructose 1,6-bisphosphate <=> D-Fructose 6-phosphate. D-Fructose 1,6-bisphosphate + H2O <=> D-Fructose 6-phosphate + Orthophosphate (R00762, EC 3.1.3.11). Catalysed by fructose-1,6-bisphosphatase I: GBB76_17535; fructose-1,6-bisphosphatase II / sedoheptulose-1,7-bisphosphatase: glpX (GBB76_02395).
7. D-Fructose 6-phosphate + D-Glyceraldehyde 3-phosphate <=> D-Erythrose 4-phosphate + D-Xylulose 5-phosphate (R01067, EC 2.2.1.1). Catalysed by transketolase: tkt (GBB76_09260), tkt (GBB76_17545).
8. D-Erythrose 4-phosphate + Glycerone phosphate <=> Sedoheptulose 1,7-bisphosphate. Sedoheptulose 1,7-bisphosphate <=> Glycerone phosphate + D-Erythrose 4-phosphate (R01829, EC 4.1.2.13). Catalysed by fructose-bisphosphate aldolase, class I: GBB76_09275; fructose-bisphosphate aldolase, class II: GBB76_17550.
9. From the product of step 7: D-Erythrose 4-phosphate + D-Fructose 6-phosphate <=> Sedoheptulose 7-phosphate + D-Glyceraldehyde 3-phosphate. Sedoheptulose 7-phosphate + D-Glyceraldehyde 3-phosphate <=> D-Erythrose 4-phosphate + D-Fructose 6-phosphate (R08575, EC 2.2.1.2). Catalysed by transaldolase: tal (GBB76_13765).
10. From the product of step 8: Sedoheptulose 1,7-bisphosphate <=> Sedoheptulose 7-phosphate. Sedoheptulose 1,7-bisphosphate + H2O <=> Sedoheptulose 7-phosphate + Orthophosphate (R01845, EC 3.1.3.11, 3.1.3.37). Catalysed by fructose-1,6-bisphosphatase II / sedoheptulose-1,7-bisphosphatase: glpX.
11. Sedoheptulose 7-phosphate + D-Glyceraldehyde 3-phosphate <=> D-Ribose 5-phosphate + D-Xylulose 5-phosphate (R01641, EC 2.2.1.1). Catalysed by transketolase: tkt.
12. D-Ribose 5-phosphate <=> D-Ribulose 5-phosphate (R01056, EC 5.3.1.6). Catalysed by ribose 5-phosphate isomerase A: rpiA (GBB76_01255).
13. From the product of step 11: D-Xylulose 5-phosphate <=> D-Ribulose 5-phosphate. D-Ribulose 5-phosphate <=> D-Xylulose 5-phosphate (R01529, EC 5.1.3.1). Catalysed by ribulose-phosphate 3-epimerase: GBB76_05605, GBB76_17570.
14. D-Ribulose 5-phosphate <=> D-Ribulose 1,5-bisphosphate. ATP + D-Ribulose 5-phosphate <=> ADP + D-Ribulose 1,5-bisphosphate (R01523, EC 2.7.1.19). Catalysed by phosphoribulokinase: GBB76_17540.

Pentose phosphate pathway (Pentose phosphate cycle) (module M00004, complete in this genome)
1. beta-D-Glucose 6-phosphate <=> D-Glucono-1,5-lactone 6-phosphate. beta-D-Glucose 6-phosphate + NADP+ <=> D-Glucono-1,5-lactone 6-phosphate + NADPH + H+ (R02736, EC 1.1.1.363, 1.1.1.49). Catalysed by glucose-6-phosphate 1-dehydrogenase: zwf (GBB76_11120), GBB76_13050. Alternatively: beta-D-Glucose 6-phosphate + NAD+ <=> D-Glucono-1,5-lactone 6-phosphate + NADH + H+ (R10907, EC 1.1.1.363). Catalysed by glucose-6-phosphate 1-dehydrogenase: zwf, GBB76_13050.
2. D-Glucono-1,5-lactone 6-phosphate <=> 6-Phospho-D-gluconate. D-Glucono-1,5-lactone 6-phosphate + H2O <=> 6-Phospho-D-gluconate (R02035, EC 3.1.1.31). Catalysed by 6-phosphogluconolactonase: pgl (GBB76_11125).
3. 6-Phospho-D-gluconate <=> D-Ribulose 5-phosphate. 6-Phospho-D-gluconate + NADP+ <=> D-Ribulose 5-phosphate + CO2 + NADPH + H+ (R01528, EC 1.1.1.44). Catalysed by 6-phosphogluconate dehydrogenase: gnd (GBB76_13055). Alternatively: 6-Phospho-D-gluconate + NAD+ <=> D-Ribulose 5-phosphate + CO2 + NADH + H+ (R10221, EC 1.1.1.343). Catalysed by 6-phosphogluconate dehydrogenase: gnd.
4. D-Ribulose 5-phosphate <=> D-Xylulose 5-phosphate. Reaction R01529 (GBB76_05605, GBB76_17570), as in step 13 of module M00165.
5. From the product of step 3: D-Ribulose 5-phosphate <=> D-Ribose 5-phosphate. Reaction R01056 (rpiA), as in step 12 of module M00165.
6. D-Ribose 5-phosphate + D-Xylulose 5-phosphate <=> Sedoheptulose 7-phosphate + D-Glyceraldehyde 3-phosphate. Reaction R01641 (tkt), as in step 11 of module M00165.
7. Sedoheptulose 7-phosphate + D-Glyceraldehyde 3-phosphate <=> D-Erythrose 4-phosphate + D-Fructose 6-phosphate. Reaction R08575 (tal), as in step 9 of module M00165.
8. D-Erythrose 4-phosphate + D-Xylulose 5-phosphate <=> D-Fructose 6-phosphate + D-Glyceraldehyde 3-phosphate. Reaction R01067 (tkt), as in step 7 of module M00165.
9. D-Fructose 6-phosphate <=> alpha-D-Glucose 6-phosphate. alpha-D-Glucose 6-phosphate <=> D-Fructose 6-phosphate (R13199, EC 5.3.1.9). Catalysed by glucose-6-phosphate isomerase: GBB76_06135.
10. alpha-D-Glucose 6-phosphate <=> beta-D-Glucose 6-phosphate (R02739, EC 5.3.1.9). Catalysed by glucose-6-phosphate isomerase: GBB76_06135.

Entner-Doudoroff pathway, glucose-6P => glyceraldehyde-3P + pyruvate (module M00008, complete in this genome)
1. beta-D-Glucose 6-phosphate <=> D-Glucono-1,5-lactone 6-phosphate. Reaction R02736 (zwf, GBB76_13050), as in step 1 of module M00004.
2. D-Glucono-1,5-lactone 6-phosphate <=> 6-Phospho-D-gluconate. Reaction R02035 (pgl), as in step 2 of module M00004.
3. 6-Phospho-D-gluconate <=> 2-Dehydro-3-deoxy-6-phospho-D-gluconate. 6-Phospho-D-gluconate <=> 2-Dehydro-3-deoxy-6-phospho-D-gluconate + H2O (R02036, EC 4.2.1.12). Catalysed by phosphogluconate dehydratase: GBB76_11130.
4. 2-Dehydro-3-deoxy-6-phospho-D-gluconate <=> D-Glyceraldehyde 3-phosphate + Pyruvate (R05605, EC 4.1.2.14). Catalysed by 2-dehydro-3-deoxyphosphogluconate aldolase / (4S)-4-hydroxy-2-oxoglutarate aldolase: eda (GBB76_08955).

Phosphate acetyltransferase-acetate kinase pathway, acetyl-CoA => acetate (module M00579, complete in this genome)
1. Acetyl-CoA <=> Acetyl phosphate. Acetyl-CoA + Orthophosphate <=> CoA + Acetyl phosphate (R00230, EC 2.3.1.8). Catalysed by phosphate acetyltransferase: GBB76_05940.
2. Acetyl phosphate <=> Acetate. ATP + Acetate <=> ADP + Acetyl phosphate (R00315, EC 2.7.2.1). Catalysed by acetate kinase: GBB76_05945.

CAM (Crassulacean acid metabolism), dark (module M00168, complete in this genome)
1. Phosphoenolpyruvate + CO2 <=> Oxaloacetate. Orthophosphate + Oxaloacetate <=> H2O + Phosphoenolpyruvate + CO2 (R00345, EC 4.1.1.31). Catalysed by phosphoenolpyruvate carboxylase: GBB76_06910.
2. Oxaloacetate <=> (S)-Malate. (S)-Malate + NAD+ <=> Oxaloacetate + NADH + H+ (R00342, EC 1.1.1.37). Catalysed by malate dehydrogenase: mdh (GBB76_10575).

CAM (Crassulacean acid metabolism), light (module M00169, complete in this genome)
1. (S)-Malate <=> Pyruvate + CO2. (S)-Malate + NADP+ <=> Pyruvate + CO2 + NADPH + H+ (R00216, EC 1.1.1.40). Catalysed by malate dehydrogenase (oxaloacetate-decarboxylating)(NADP+): GBB76_02120, maeA (GBB76_03270).
2. Pyruvate <=> Phosphoenolpyruvate. ATP + Pyruvate + Orthophosphate <=> AMP + Phosphoenolpyruvate + Diphosphate (R00206, EC 2.7.9.1). Catalysed by pyruvate, orthophosphate dikinase: GBB76_13860.

Reductive citrate cycle (Arnon-Buchanan cycle) (module M00173, partly present)
1. Acetyl-CoA <=> Pyruvate. Reaction R01196 or R10866. No gene is listed for this step.
2. Pyruvate <=> Phosphoenolpyruvate. Reaction R00206 (GBB76_13860), as in step 2 of module M00169.
3. Phosphoenolpyruvate <=> Oxaloacetate. Reaction R00345 (GBB76_06910), as in step 1 of module M00168.
* Alternative to steps 2-3: Pyruvate <=> Oxaloacetate. ATP + Pyruvate + HCO3- <=> ADP + Orthophosphate + Oxaloacetate (R00344, EC 6.4.1.1). Catalysed by pyruvate carboxylase: pyc (GBB76_09730).
4. Oxaloacetate <=> (S)-Malate. Reaction R00342 (mdh), as in step 2 of module M00168.
5. (S)-Malate <=> Fumarate. (S)-Malate <=> Fumarate + H2O (R01082, EC 4.2.1.2). Catalysed by fumarate hydratase, class II: fumC (GBB76_03275), fumC (GBB76_09415).
6. Fumarate <=> Succinate. Quinone + Succinate <=> Hydroquinone + Fumarate (R02164, EC 1.3.5.1). Catalysed by succinate dehydrogenase flavoprotein subunit: GBB76_10665; succinate dehydrogenase iron-sulfur subunit: sdhB (GBB76_10655); succinate dehydrogenase cytochrome b subunit: sdhC (GBB76_10675); succinate dehydrogenase membrane anchor subunit: sdhD (GBB76_10670).
7. Succinate <=> Succinyl-CoA. ATP + Succinate + CoA <=> ADP + Orthophosphate + Succinyl-CoA (R00405, EC 6.2.1.5). Catalysed by succinyl-CoA synthetase alpha subunit: sucD (GBB76_08910); succinyl-CoA synthetase beta subunit: sucC (GBB76_08905).
8. Succinyl-CoA <=> 2-Oxoglutarate. Reaction R01197. No gene is listed for this step.
9. 2-Oxoglutarate <=> Isocitrate. Isocitrate + NADP+ <=> 2-Oxoglutarate + CO2 + NADPH + H+ (R00267, EC 1.1.1.42). Catalysed by isocitrate dehydrogenase: GBB76_05680, GBB76_18120.
10. Isocitrate <=> cis-Aconitate. Isocitrate <=> cis-Aconitate + H2O (R01900, EC 4.2.1.3). Catalysed by aconitate hydratase: acnA (GBB76_11525).
11. cis-Aconitate <=> Citrate. Citrate <=> cis-Aconitate + H2O (R01325, EC 4.2.1.3). Catalysed by aconitate hydratase: acnA.
12. Citrate <=> (3S)-Citryl-CoA. Reaction R01322. No gene is listed for this step.
13. (3S)-Citryl-CoA <=> Oxaloacetate + Acetyl-CoA. Reaction R00354. No gene is listed for this step.

Formaldehyde assimilation, serine pathway (module M00346, partly present)
1. Glycine <=> L-Serine. 5,10-Methylenetetrahydrofolate + Glycine + H2O <=> Tetrahydrofolate + L-Serine (R00945, EC 2.1.2.1). Catalysed by glycine hydroxymethyltransferase: GBB76_03705, GBB76_16035, GBB76_17525.
2. L-Serine <=> Hydroxypyruvate. L-Serine + Glyoxylate <=> Hydroxypyruvate + Glycine (R00588, EC 2.6.1.45). Catalysed by alanine-glyoxylate transaminase / serine-glyoxylate transaminase / serine-pyruvate transaminase: GBB76_07360.
3. Hydroxypyruvate <=> D-Glycerate. D-Glycerate + NAD+ <=> Hydroxypyruvate + NADH + H+ (R01388, EC 1.1.1.26, 1.1.1.81). Catalysed by glyoxylate reductase: GBB76_16045; glyoxylate/hydroxypyruvate reductase: GBB76_10215.
4. D-Glycerate <=> 2-Phospho-D-glycerate. D-Glycerate + ATP <=> 2-Phospho-D-glycerate + ADP (R08572, EC 2.7.1.165). Catalysed by glycerate 2-kinase: GBB76_09455.
5. 2-Phospho-D-glycerate <=> Phosphoenolpyruvate. 2-Phospho-D-glycerate <=> Phosphoenolpyruvate + H2O (R00658, EC 4.2.1.11). Catalysed by enolase 1/2/3: GBB76_04610.
6. Phosphoenolpyruvate <=> Oxaloacetate. Reaction R00345 (GBB76_06910), as in step 1 of module M00168.
7. Oxaloacetate <=> (S)-Malate. Reaction R00342 (mdh), as in step 2 of module M00168.
8. (S)-Malate <=> L-Malyl-CoA. Reaction R01256. No gene is listed for this step.
9. L-Malyl-CoA <=> Glyoxylate. Reaction R00473. No gene is listed for this step.
10. Glyoxylate <=> Glycine. Reaction R00588 (GBB76_07360), as in step 2 of module M00346.

Assimilatory sulfate reduction, sulfate => H2S (module M00176, partly present)
1. Sulfate <=> Adenylyl sulfate. ATP + Sulfate <=> Diphosphate + Adenylyl sulfate (R00529, EC 2.7.7.4). Catalysed by bifunctional enzyme CysN/CysC: cysC (GBB76_10480); sulfate adenylyltransferase subunit 2: cysD (GBB76_10485).
2. Adenylyl sulfate <=> 3'-Phosphoadenylyl sulfate. ATP + Adenylyl sulfate <=> ADP + 3'-Phosphoadenylyl sulfate (R00509, EC 2.7.1.25). Catalysed by bifunctional enzyme CysN/CysC: cysC.
3. 3'-Phosphoadenylyl sulfate <=> Sulfite. Thioredoxin + 3'-Phosphoadenylyl sulfate <=> Thioredoxin disulfide + Sulfite + Adenosine 3',5'-bisphosphate (R02021, EC 1.8.4.8). Catalysed by phosphoadenosine phosphosulfate reductase: GBB76_10505.
4. Sulfite <=> Hydrogen sulfide. Hydrogen sulfide + 3 NADP+ + 3 H2O <=> Sulfite + 3 NADPH + 3 H+ (R00858, EC 1.8.1.2). Catalysed by sulfite reductase (NADPH) hemoprotein beta-component: GBB76_10495.

Further reactions
* Acetyl-CoA <=> Malonyl-CoA. ATP + Acetyl-CoA + HCO3- <=> ADP + Orthophosphate + Malonyl-CoA (R00742, EC 6.4.1.2). Catalysed by acetyl-CoA carboxylase, biotin carboxylase subunit: accC (GBB76_02180); acetyl-CoA carboxylase carboxyl transferase subunit alpha: GBB76_08490; acetyl-CoA carboxylase carboxyl transferase subunit beta: GBB76_13465; acetyl-CoA carboxylase biotin carboxyl carrier protein: GBB76_02185, GBB76_18370.
* 3-Hydroxypropionyl-CoA <=> Propenoyl-CoA. 3-Hydroxypropionyl-CoA <=> Propenoyl-CoA + H2O (R03045, EC 4.2.1.17). Catalysed by enoyl-CoA hydratase: GBB76_00015.
* Propanoyl-CoA <=> (S)-Methylmalonyl-CoA. ATP + Propanoyl-CoA + HCO3- <=> ADP + Orthophosphate + (S)-Methylmalonyl-CoA (R01859, EC 6.4.1.3). Catalysed by propionyl-CoA carboxylase alpha subunit: GBB76_17665; propionyl-CoA carboxylase beta subunit: GBB76_17670.
* (S)-Methylmalonyl-CoA <=> (R)-Methylmalonyl-CoA. (R)-Methylmalonyl-CoA <=> (S)-Methylmalonyl-CoA (R02765, EC 5.1.99.1). Catalysed by methylmalonyl-CoA/ethylmalonyl-CoA epimerase: mce (GBB76_04830).
* (R)-Methylmalonyl-CoA <=> Succinyl-CoA (R00833, EC 5.4.99.2). Catalysed by methylmalonyl-CoA mutase: scpA (GBB76_17650), GBB76_17660.
* 3-Methylfumaryl-CoA <=> (3S)-Citramalyl-CoA. 3-Methylfumaryl-CoA + H2O <=> (3S)-Citramalyl-CoA (R09282, EC 4.2.1.153). Catalysed by 3-methylfumaryl-CoA hydratase: GBB76_18375.
* Crotonoyl-CoA <=> (S)-3-Hydroxybutanoyl-CoA. (S)-3-Hydroxybutanoyl-CoA <=> Crotonoyl-CoA + H2O (R03026, EC 4.2.1.17). Catalysed by enoyl-CoA hydratase: GBB76_00015.
* Acetoacetyl-CoA <=> Acetyl-CoA. 2 Acetyl-CoA <=> CoA + Acetoacetyl-CoA (R00238, EC 2.3.1.9). Catalysed by acetyl-CoA C-acetyltransferase: GBB76_08260, GBB76_17860.
* Catechol <=> 2-Hydroxymuconate semialdehyde. Catechol + Oxygen <=> 2-Hydroxymuconate semialdehyde (R00816, EC 1.13.11.2). Catalysed by catechol 2,3-dioxygenase: GBB76_08925.
* 2-Hydroxymuconate <=> gamma-Oxalocrotonate (R03966, EC 5.3.2.6). Catalysed by 4-oxalocrotonate tautomerase: GBB76_16055.
* 4-Methylcatechol <=> 2-Hydroxy-5-methyl-cis,cis-muconic semialdehyde. 4-Methylcatechol + Oxygen <=> 2-Hydroxy-5-methyl-cis,cis-muconic semialdehyde (R05295, EC 1.13.11.2). Catalysed by catechol 2,3-dioxygenase: GBB76_08925.
* 2-Hydroxy-5-methyl-cis,cis-muconate <=> 2-Oxo-5-methyl-cis-muconate (R05389, EC 5.3.2.6). Catalysed by 4-oxalocrotonate tautomerase: GBB76_16055.
* Acetoacetyl-CoA <=> (R)-3-Hydroxybutanoyl-CoA. (R)-3-Hydroxybutanoyl-CoA + NADP+ <=> Acetoacetyl-CoA + NADPH + H+ (R01977, EC 1.1.1.36). Catalysed by acetoacetyl-CoA reductase: phbB (GBB76_08255).
* (2S)-Ethylmalonyl-CoA <=> (2R)-Ethylmalonyl-CoA (R09979, EC 5.1.99.1). Catalysed by methylmalonyl-CoA/ethylmalonyl-CoA epimerase: mce.
* Oxaloacetate + Acetyl-CoA <=> Citrate. Citrate + CoA <=> Acetyl-CoA + H2O + Oxaloacetate (R00351, EC 2.3.3.1). Catalysed by citrate synthase: gltA (GBB76_04730).
* Isocitrate <=> Oxalosuccinate. Isocitrate + NADP+ <=> Oxalosuccinate + NADPH + H+ (R01899, EC 1.1.1.42). Catalysed by isocitrate dehydrogenase: GBB76_05680, GBB76_18120.
* Oxalosuccinate <=> 2-Oxoglutarate. Oxalosuccinate <=> 2-Oxoglutarate + CO2 (R00268, EC 1.1.1.42). Catalysed by isocitrate dehydrogenase: GBB76_05680, GBB76_18120.
* 2-Oxoglutarate <=> L-Glutamate. L-Glutamate + NADP+ + H2O <=> 2-Oxoglutarate + Ammonia + NADPH + H+ (R00248, EC 1.4.1.13). Catalysed by glutamate synthase (NADPH) large chain: gltB (GBB76_08155); glutamate synthase (NADPH) small chain: gltD (GBB76_08160).
* 5-Aminopentanamide <=> 5-Aminopentanoate. 5-Aminopentanamide + H2O <=> 5-Aminopentanoate + Ammonia (R02273, EC 3.5.1.30). Catalysed by 5-aminopentanamidase: GBB76_03370.
* 5-Oxopentanoate <=> Glutarate. 5-Oxopentanoate + NAD+ + H2O <=> Glutarate + NADH + H+ (R02401, EC 1.2.1.20). Catalysed by succinate-semialdehyde dehydrogenase / glutarate-semialdehyde dehydrogenase: GBB76_00915, GBB76_10995.
* Glutarate <=> Glutaryl-CoA. Glutarate + Succinyl-CoA <=> Glutaryl-CoA + Succinate (R13035, EC 2.8.3.-). Catalysed by glutaryl-CoA transferase: GBB76_14415.
* Glutaryl-CoA <=> Crotonoyl-CoA. Glutaryl-CoA + Electron-transferring flavoprotein <=> Crotonoyl-CoA + Reduced electron-transferring flavoprotein + CO2 (R02488, EC 1.3.8.6). Catalysed by glutaryl-CoA dehydrogenase: GBB76_00890.
* D-Lysine <=> 6-Amino-2-oxohexanoate (R13034). Catalysed by D-lysine oxidase: GBB76_03745.
* Delta1-Piperideine-2-carboxylate <=> L-Pipecolate. L-Pipecolate + NADP+ <=> Delta1-Piperideine-2-carboxylate + NADPH + H+ (R02203, EC 1.5.1.21). Catalysed by delta1-piperideine-2-carboxylate reductase: GBB76_15625.
* L-2-Aminoadipate 6-semialdehyde <=> L-2-Aminoadipate (R13037). Catalysed by L-aminoadipate-semialdehyde dehydrogenase: GBB76_03790.
* trans-Cinnamate <=> cis-3-(3-Carboxyethenyl)-3,5-cyclohexadiene-1,2-diol. trans-Cinnamate + Oxygen + NADH + H+ <=> cis-3-(3-Carboxyethenyl)-3,5-cyclohexadiene-1,2-diol + NAD+ (R06783, EC 1.14.12.19). Catalysed by 3-phenylpropionate/trans-cinnamate dioxygenase ferredoxin reductase component: GBB76_12040, GBB76_17890.
* 5-Carboxy-2-pentenoyl-CoA <=> (3S)-3-Hydroxyadipyl-CoA. 5-Carboxy-2-pentenoyl-CoA + H2O <=> (3S)-3-Hydroxyadipyl-CoA (R06942, EC 4.2.1.17). Catalysed by enoyl-CoA hydratase: GBB76_00015.
* (3S)-3-Hydroxyadipyl-CoA <=> 3-Oxoadipyl-CoA. (3S)-3-Hydroxyadipyl-CoA + NAD+ <=> 3-Oxoadipyl-CoA + NADH + H+ (R06941, EC 1.1.1.157). Catalysed by 3-hydroxybutyryl-CoA dehydrogenase: GBB76_11385.
* CO2 <=> Formylmethanofuran. Formylmethanofuran + 2 Oxidized ferredoxin + H2O <=> Methanofuran + 2 Reduced ferredoxin + CO2 + 2 H+ (R03015, EC 1.2.7.12). Catalysed by formylmethanofuran dehydrogenase subunit A: GBB76_00780; formylmethanofuran dehydrogenase subunit B: GBB76_00775; formylmethanofuran dehydrogenase subunit C: GBB76_00790.
* Formylmethanofuran <=> 5-Formyl-5,6,7,8-tetrahydromethanopterin. Formylmethanofuran + 5,6,7,8-Tetrahydromethanopterin <=> Methanofuran + 5-Formyl-5,6,7,8-tetrahydromethanopterin (R03390, EC 2.3.1.101). Catalysed by formylmethanofuran--tetrahydromethanopterin N-formyltransferase: fhcD (GBB76_00785).
* 5-Formyl-5,6,7,8-tetrahydromethanopterin <=> 5,10-Methenyltetrahydromethanopterin. 5,10-Methenyltetrahydromethanopterin + H2O <=> 5-Formyl-5,6,7,8-tetrahydromethanopterin + H+ (R03464, EC 3.5.4.27). Catalysed by methenyltetrahydromethanopterin cyclohydrolase: GBB76_00750.
* Acetate <=> Acetyl-CoA. ATP + Acetate + CoA <=> AMP + Diphosphate + Acetyl-CoA (R00235, EC 6.2.1.1). Catalysed by acetyl-CoA synthetase: acs (GBB76_08580).
* Formate + Tetrahydrofolate <=> 10-Formyltetrahydrofolate. Tetrahydrofolate + Formate + ATP <=> ADP + Orthophosphate + 10-Formyltetrahydrofolate (R00943, EC 6.3.4.3). Catalysed by formate--tetrahydrofolate ligase: GBB76_05320.
* 10-Formyltetrahydrofolate <=> 5,10-Methenyltetrahydrofolate. 5,10-Methenyltetrahydrofolate + H2O <=> 10-Formyltetrahydrofolate + H+ (R01655, EC 3.5.4.9). Catalysed by methylenetetrahydrofolate dehydrogenase (NADP+) / methenyltetrahydrofolate cyclohydrolase: folD (GBB76_17720).
* 5,10-Methenyltetrahydrofolate <=> 5,10-Methylenetetrahydrofolate. 5,10-Methylenetetrahydrofolate + NADP+ <=> 5,10-Methenyltetrahydrofolate + NADPH (R01220, EC 1.5.1.5). Catalysed by methylenetetrahydrofolate dehydrogenase (NADP+) / methenyltetrahydrofolate cyclohydrolase: folD.
* 5,10-Methylenetetrahydrofolate <=> 5-Methyltetrahydrofolate. 5-Methyltetrahydrofolate + NAD+ <=> 5,10-Methylenetetrahydrofolate + NADH + H+ (R07168, EC 1.5.1.54). Catalysed by methylenetetrahydrofolate reductase (NADH): metF (GBB76_06465).
* 5-Aminopentanal <=> 5-Aminopentanoate. 5-Aminopentanal + NAD+ + H2O <=> 5-Aminopentanoate + NADH + H+ (R12215, EC 1.2.1.19). Catalysed by aminobutyraldehyde dehydrogenase: GBB76_17920.
* Maleic acid <=> Fumarate (R01087, EC 5.2.1.1). Catalysed by maleate isomerase: GBB76_10225, GBB76_14125, GBB76_16940.
* (2R)-3-Sulfolactate <=> 3-Sulfopyruvate. (2R)-3-Sulfolactate + NAD+ <=> 3-Sulfopyruvate + NADH + H+ (R07136, EC 1.1.1.37). Catalysed by malate dehydrogenase: mdh.
* L-Aspartate <=> 4-Phospho-L-aspartate. ATP + L-Aspartate <=> ADP + 4-Phospho-L-aspartate (R00480, EC 2.7.2.4). Catalysed by aspartate kinase: GBB76_08190.
* 4-Phospho-L-aspartate <=> L-Aspartate 4-semialdehyde. L-Aspartate 4-semialdehyde + Orthophosphate + NADP+ <=> 4-Phospho-L-aspartate + NADPH + H+ (R02291, EC 1.2.1.11). Catalysed by aspartate-semialdehyde dehydrogenase: GBB76_08660.
* L-Aspartate 4-semialdehyde <=> L-2,4-Diaminobutanoate. L-Glutamate + L-Aspartate 4-semialdehyde <=> 2-Oxoglutarate + L-2,4-Diaminobutanoate (R06977, EC 2.6.1.76). Catalysed by L-2,4-diaminobutyrate transaminase: GBB76_07940.
* 2-Dehydro-3-deoxy-D-gluconate <=> 2-Dehydro-3-deoxy-6-phospho-D-gluconate. ATP + 2-Dehydro-3-deoxy-D-gluconate <=> ADP + 2-Dehydro-3-deoxy-6-phospho-D-gluconate (R01541, EC 2.7.1.45). Catalysed by 2-dehydro-3-deoxygluconokinase: GBB76_08810.
* 3-Oxopropanoate <=> Acetyl-CoA. 3-Oxopropanoate + CoA + NAD+ <=> Acetyl-CoA + CO2 + NADH + H+ (R00705, EC 1.2.1.18, 1.2.1.27). Catalysed by malonate-semialdehyde dehydrogenase (acetylating) / methylmalonate-semialdehyde dehydrogenase: mmsA (GBB76_11430).
* 3-Oxopropanoate <=> Acetyl-CoA. 3-Oxopropanoate + CoA + NADP+ <=> Acetyl-CoA + CO2 + NADPH + H+ (R00706, EC 1.2.1.18). Catalysed by malonate-semialdehyde dehydrogenase (acetylating) / methylmalonate-semialdehyde dehydrogenase: mmsA.
* Oxaloacetate <=> Phosphoenolpyruvate. ATP + Oxaloacetate <=> ADP + Phosphoenolpyruvate + CO2 (R00341, EC 4.1.1.49). Catalysed by phosphoenolpyruvate carboxykinase (ATP): GBB76_14620.
* Methanol <=> Formaldehyde. Methanol + 2 Ferricytochrome cL <=> Formaldehyde + 2 Ferrocytochrome cL + 2 H+ (R01146, EC 1.1.2.10, 1.1.2.7). Catalysed by methanol dehydrogenase (cytochrome c) subunit 1: GBB76_11850; methanol dehydrogenase (cytochrome c) subunit 2: GBB76_11865; lanthanide-dependent methanol dehydrogenase: GBB76_01675.
* Thiosulfate <=> Tetrathionate. 2 Thiosulfate + 2 Ferricytochrome c <=> Tetrathionate + 2 Ferrocytochrome c (R00029, EC 1.8.2.2). Catalysed by thiosulfate dehydrogenase: GBB76_00255.
* Thiosulfate <=> Sulfate. Thiosulfate + 5 H2O + 8 Ferricytochrome c <=> 2 Sulfate + 8 Ferrocytochrome c + 10 H+ (R10151). Catalysed by L-cysteine S-thiosulfotransferase: soxA (GBB76_12385); L-cysteine S-thiosulfotransferase: soxX (GBB76_12380); S-sulfosulfanyl-L-cysteine sulfohydrolase: soxB (GBB76_12400); sulfane dehydrogenase subunit SoxC: soxC (GBB76_12405); sulfur-oxidizing protein SoxY: GBB76_01805, soxY (GBB76_12390); sulfur-oxidizing protein SoxZ: soxZ (GBB76_12395); S-disulfanyl-L-cysteine oxidoreductase SoxD: GBB76_12410.
* Hydrogen sulfide <=> Sulfur. Hydrogen sulfide + 2 Ferricytochrome c <=> Sulfur + 2 Ferrocytochrome c + 2 H+ (R09499, EC 1.8.2.3). Catalysed by sulfide dehydrogenase [flavocytochrome c] flavoprotein chain: GBB76_12420.
* (Z)-But-2-ene-1,2,3-tricarboxylate <=> (2S,3R)-3-Hydroxybutane-1,2,3-tricarboxylate. (2S,3R)-3-Hydroxybutane-1,2,3-tricarboxylate <=> (Z)-But-2-ene-1,2,3-tricarboxylate + H2O (R04425, EC 4.2.1.99). Catalysed by aconitate hydratase A / 2-methylisocitrate dehydratase: acnA.
* Acetaldehyde <=> Acetate. Acetaldehyde + NAD+ + H2O <=> Acetate + NADH + H+ (R00710, EC 1.2.1.3). Catalysed by aldehyde dehydrogenase (NAD+): GBB76_10230, GBB76_12580.
* Acetaldehyde <=> Acetate. Acetaldehyde + NADP+ + H2O <=> Acetate + NADPH + H+ (R00711, EC 1.2.1.-). Catalysed by aldehyde dehydrogenase: GBB76_06830.
* Glycolate <=> Glyoxylate. Glycolate + NADP+ <=> Glyoxylate + NADPH + H+ (R00465, EC 1.1.1.79). Catalysed by glyoxylate/hydroxypyruvate reductase: GBB76_10215.
* Glycolate <=> Glyoxylate. Glycolate + Oxygen <=> Glyoxylate + Hydrogen peroxide (R00475, EC 1.1.3.15). Catalysed by glycolate dehydrogenase FAD-linked subunit: GBB76_13285; glycolate dehydrogenase FAD-binding subunit: GBB76_13295; glycolate dehydrogenase iron-sulfur subunit: glcF (GBB76_13300).
* Glycolate <=> Glyoxylate. Glycolate + Acceptor <=> Glyoxylate + Reduced acceptor (R00476, EC 1.1.99.14). Catalysed by glycolate dehydrogenase FAD-linked subunit: GBB76_13285; glycolate dehydrogenase FAD-binding subunit: GBB76_13295; glycolate dehydrogenase iron-sulfur subunit: glcF.
* Glycolate <=> Glyoxylate. Glycolate + NAD+ <=> Glyoxylate + NADH + H+ (R00717, EC 1.1.1.26). Catalysed by glyoxylate reductase: GBB76_16045.
* Succinate <=> Succinyl-CoA. Succinyl-CoA + Acetate <=> Acetyl-CoA + Succinate (R10343, EC 2.8.3.18). Catalysed by succinyl-CoA:acetate CoA-transferase: GBB76_03530.
* (S)-Malate <=> Glyoxylate. (S)-Malate + CoA <=> Acetyl-CoA + H2O + Glyoxylate (R00472, EC 2.3.3.9). Catalysed by malate synthase: GBB76_00945.
* Pyruvate <=> Phosphoenolpyruvate. ATP + Pyruvate <=> ADP + Phosphoenolpyruvate (R00200, EC 2.7.1.40). Catalysed by pyruvate kinase: GBB76_08405, pyk (GBB76_09735).
* Phosphonoacetaldehyde <=> Acetaldehyde. Phosphonoacetaldehyde + H2O <=> Acetaldehyde + Orthophosphate (R00747, EC 3.11.1.1). Catalysed by phosphonoacetaldehyde hydrolase: GBB76_03300.
* Pyruvate <=> Acetyl-CoA. Pyruvate + CoA + NAD+ <=> Acetyl-CoA + CO2 + NADH + H+ (R00209, EC 1.2.1.104). Catalysed by pyruvate dehydrogenase E1 component subunit alpha: pdhA (GBB76_04600); pyruvate dehydrogenase E1 component subunit beta: GBB76_04590; pyruvate dehydrogenase E1 component: GBB76_09905; dihydrolipoyl dehydrogenase: lpdA (GBB76_04580), GBB76_10595; pyruvate dehydrogenase E2 component (dihydrolipoyllysine-residue acetyltransferase): GBB76_04585.
* Succinate semialdehyde <=> Succinate. Succinate semialdehyde + NAD+ + H2O <=> Succinate + NADH + H+ (R00713, EC 1.2.1.16). Catalysed by succinate-semialdehyde dehydrogenase / glutarate-semialdehyde dehydrogenase: GBB76_00915, GBB76_10995.
* Succinate semialdehyde <=> Succinate. Succinate semialdehyde + NADP+ + H2O <=> Succinate + NADPH + H+ (R00714, EC 1.2.1.16, 1.2.1.79). Catalysed by succinate-semialdehyde dehydrogenase / glutarate-semialdehyde dehydrogenase: GBB76_00915, GBB76_10995.
* (S)-3-Hydroxybutanoyl-CoA <=> Acetoacetyl-CoA. (S)-3-Hydroxybutanoyl-CoA + NADP+ <=> Acetoacetyl-CoA + NADPH + H+ (R01976, EC 1.1.1.157). Catalysed by 3-hydroxybutyryl-CoA dehydrogenase: GBB76_11385.
* L-Glutamate <=> L-Glutamine. 2 L-Glutamate + NADP+ <=> L-Glutamine + 2-Oxoglutarate + NADPH + H+ (R00114, EC 1.4.1.13). Catalysed by glutamate synthase (NADPH) large chain: gltB; glutamate synthase (NADPH) small chain: gltD.
* L-Glutamate <=> 2-Oxoglutarate. L-Glutamate + NAD+ + H2O <=> 2-Oxoglutarate + Ammonia + NADH + H+ (R00243, EC 1.4.1.2). Catalysed by glutamate dehydrogenase: GBB76_08595.
* 2-Oxoglutarate <=> Succinyl-CoA. 2-Oxoglutarate + CoA + NAD+ <=> Succinyl-CoA + CO2 + NADH + H+ (R08549, EC 1.2.1.105). Catalysed by 2-oxoglutarate dehydrogenase E1 component: GBB76_10580; dihydrolipoyl dehydrogenase: lpdA, GBB76_10595; 2-oxoglutarate dehydrogenase E2 component (dihydrolipoamide succinyltransferase): odhB (GBB76_10585).
* 4-Aminobutanoate <=> Succinate semialdehyde. 4-Aminobutanoate + Pyruvate <=> Succinate semialdehyde + L-Alanine (R10178, EC 2.6.1.96). Catalysed by 4-aminobutyrate---pyruvate transaminase: GBB76_16235.
